AGORA 1.03 Vibrio fluvialis PG41: Transport, extracellular (part 1 of 2)
Organism: Vibrio fluvialis PG41
191 reactions and 179 genes.

reaction | equation | compartment | EC | gene rule | PMID
1,2 diacylglycerol transport (extracellular to cytoplasm, n-C18:0) | 1,2-Diacyl-sn-glycerol (dioctadecanoyl, n-C18:0) [extracellular space] → 1,2-Diacyl-sn-glycerol (dioctadecanoyl, n-C18:0) [cytosol] | several | - | - | -
meso-2,6-Diaminoheptanedioate transport via proton symport, reversible | meso-2,6-Diaminoheptanedioate [extracellular space] + H+ [extracellular space] ⇌ meso-2,6-Diaminoheptanedioate [cytosol] + H+ [cytosol] | several | - | - | -
2-Demethylmenaquinone 8 uptake via ABC transporter | 2-Demethylmenaquinone 8 [extracellular space] + ATP [cytosol] + H2O [cytosol] → 2-Demethylmenaquinone 8 [cytosol] + ADP [cytosol] + H+ [cytosol] + phosphate [cytosol] | several | - | - | -
2-Hydroxyphenylacetate transport in via proton symport reversible | 2-Hydroxyphenylacetate [extracellular space] + H+ [extracellular space] ⇌ 2-Hydroxyphenylacetate [cytosol] + H+ [cytosol] | several | - | - | -
2-Oxobutanoate transport via proton symport, reversible | 2-Oxobutanoate [extracellular space] + H+ [extracellular space] ⇌ 2-Oxobutanoate [cytosol] + H+ [cytosol] | several | - | - | -
L-Dopa transport in via proton symport | L-dopa [extracellular space] + H+ [extracellular space] → L-dopa [cytosol] + H+ [cytosol] | several | - | - | -
3-Methyl-2-oxopentanoate transport via proton symport reversible | 3-methyl-2-oxopentanoate [extracellular space] + H+ [extracellular space] ⇌ 3-methyl-2-oxopentanoate [cytosol] + H+ [cytosol] | several | - | - | -
4-aminobenzoic acid transport via proton symport | 4-Aminobenzoate [extracellular space] + H+ [extracellular space] → 4-Aminobenzoate [cytosol] + H+ [cytosol] | several | - | - | -
4-Hydroxybenzoate transport via proton symport | 4-hydroxybenzoate [extracellular space] + H+ [extracellular space] ⇌ 4-hydroxybenzoate [cytosol] + H+ [cytosol] | several | - | - | -
L-Dopa transport in via proton symport | 5-hydroxy-L-tryptophan [extracellular space] + H+ [extracellular space] → 5-hydroxy-L-tryptophan [cytosol] + H+ [cytosol] | several | - | - | -
Acetaldehyde Reversible Transport | acetaldehyde [extracellular space] ⇌ acetaldehyde [cytosol] | several | - | - | -
N-Acetyl-D-glucosamine transport via PEP:Pyr PTS | N-acetyl-D-glucosamine [extracellular space] + Phosphoenolpyruvate [cytosol] → N-acetyl-D-glucosamine 6-phosphate(2-) [cytosol] + pyruvate [cytosol] | several | - | (g.210314.CDS.573) and (g.210314.CDS.573) and (g.210314.CDS.62) | -
Transport of Pyruvate Reversible via Proton Symport | H+ [extracellular space] + pyruvate [extracellular space] ⇌ H+ [cytosol] + pyruvate [cytosol] | several | - | - | -
Acetate Reversible Transport via Proton Symport | acetate [extracellular space] + H+ [extracellular space] ⇌ acetate [cytosol] + H+ [cytosol] | several | - | - | -
adenine transport in via proton symport, reversible | Adenine [extracellular space] + H+ [extracellular space] ⇌ Adenine [cytosol] + H+ [cytosol] | several | - | - | -
Adenosine Transport Cnt3 | Adenosine [extracellular space] + H+ [extracellular space] ⇌ Adenosine [cytosol] + H+ [cytosol] | several | - | g.210314.CDS.512 or g.210314.CDS.2214 or g.210314.CDS.2151 | -
Adenosylcobalamin transport via ABC system | Adenosylcobalamin [extracellular space] + ATP [cytosol] + H2O [cytosol] → Adenosylcobalamin [cytosol] + ADP [cytosol] + H+ [cytosol] + phosphate [cytosol] | several | - | (g.210314.CDS.2327) and (g.210314.CDS.405) and (g.210314.CDS.796) | -
2-oxoglutarate reversible transport via symport | 2-Oxoglutarate [extracellular space] + H+ [extracellular space] ⇌ 2-Oxoglutarate [cytosol] + H+ [cytosol] | several | - | - | -
L-alanyl-L-aspartate transport via ABC system | L-alanyl-L-aspartate [extracellular space] + ATP [cytosol] + H2O [cytosol] → ADP [cytosol] + L-alanyl-L-aspartate [cytosol] + H+ [cytosol] + phosphate [cytosol] | several | - | ((g.210314.CDS.2488)) or ((g.210314.CDS.1967 or g.210314.CDS.2783)) or ((g.210314.CDS.1889 or g.210314.CDS.2912)) or ((g.210314.CDS.131 or g.210314.CDS.4790)) or ((g.210314.CDS.2008 or g.210314.CDS.2095 or g.210314.CDS.2201)) | -
L-alanyl-L-glutamine transport via ABC system | L-alanyl-L-glutamine [extracellular space] + ATP [cytosol] + H2O [cytosol] → ADP [cytosol] + L-alanyl-L-glutamine [cytosol] + H+ [cytosol] + phosphate [cytosol] | several | - | ((g.210314.CDS.2488)) or ((g.210314.CDS.2783 or g.210314.CDS.1967)) or ((g.210314.CDS.1889 or g.210314.CDS.2912)) or ((g.210314.CDS.131 or g.210314.CDS.4790)) or ((g.210314.CDS.2201 or g.210314.CDS.2008 or g.210314.CDS.2095)) | -
L-alanyl-L-glutamate transport via ABC system | L-alanyl-L-glutamate [extracellular space] + ATP [cytosol] + H2O [cytosol] → ADP [cytosol] + L-alanyl-L-glutamate [cytosol] + H+ [cytosol] + phosphate [cytosol] | several | - | ((g.210314.CDS.2488)) or ((g.210314.CDS.1967 or g.210314.CDS.2783)) or ((g.210314.CDS.2912 or g.210314.CDS.1889)) or ((g.210314.CDS.4790 or g.210314.CDS.131)) or ((g.210314.CDS.2095 or g.210314.CDS.2008 or g.210314.CDS.2201)) | -
L-alanylglycine transport via ABC system | L-alanylglycine [extracellular space] + ATP [cytosol] + H2O [cytosol] → ADP [cytosol] + L-alanylglycine [cytosol] + H+ [cytosol] + phosphate [cytosol] | several | - | ((g.210314.CDS.2488)) or ((g.210314.CDS.1967 or g.210314.CDS.2783)) or ((g.210314.CDS.2912 or g.210314.CDS.1889)) or ((g.210314.CDS.131 or g.210314.CDS.4790)) or ((g.210314.CDS.2201 or g.210314.CDS.2008 or g.210314.CDS.2095)) | -
L-alanyl-L-histidine transport via ABC system | L-alanyl-L-histidine [extracellular space] + ATP [cytosol] + H2O [cytosol] → ADP [cytosol] + L-alanyl-L-histidine [cytosol] + H+ [cytosol] + phosphate [cytosol] | several | - | ((g.210314.CDS.2488)) or ((g.210314.CDS.1967 or g.210314.CDS.2783)) or ((g.210314.CDS.1889 or g.210314.CDS.2912)) or ((g.210314.CDS.131 or g.210314.CDS.4790)) or ((g.210314.CDS.2201 or g.210314.CDS.2095 or g.210314.CDS.2008)) | -
L-alanyl-L-leucine transport via ABC system | L-alanyl-L-leucine [extracellular space] + ATP [cytosol] + H2O [cytosol] → ADP [cytosol] + L-alanyl-L-leucine [cytosol] + H+ [cytosol] + phosphate [cytosol] | several | - | ((g.210314.CDS.2488)) or ((g.210314.CDS.2783 or g.210314.CDS.1967)) or ((g.210314.CDS.2912 or g.210314.CDS.1889)) or ((g.210314.CDS.4790 or g.210314.CDS.131)) or ((g.210314.CDS.2201 or g.210314.CDS.2008 or g.210314.CDS.2095)) | -
L-alanyl-L-threonine transport via ABC system | L-alanyl-L-threonine [extracellular space] + ATP [cytosol] + H2O [cytosol] → ADP [cytosol] + L-alanyl-L-threonine [cytosol] + H+ [cytosol] + phosphate [cytosol] | several | - | ((g.210314.CDS.2488)) or ((g.210314.CDS.1967 or g.210314.CDS.2783)) or ((g.210314.CDS.2912 or g.210314.CDS.1889)) or ((g.210314.CDS.131 or g.210314.CDS.4790)) or ((g.210314.CDS.2201 or g.210314.CDS.2008 or g.210314.CDS.2095)) | -
L-Alanine Reversible Transport via Proton Symport | L-alanine [extracellular space] + H+ [extracellular space] ⇌ L-alanine [cytosol] + H+ [cytosol] | several | - | - | -
arbutin transport via PEP:Pyr PTS | Arbutin [extracellular space] + Phosphoenolpyruvate [cytosol] → Arbutin 6-phosphate [cytosol] + pyruvate [cytosol] | several | - | g.210314.CDS.62 | -
L-arabinose transport via ABC system | L-arabinose [extracellular space] + ATP [cytosol] + H2O [cytosol] → ADP [cytosol] + L-arabinose [cytosol] + H+ [cytosol] + phosphate [cytosol] | several | 3.6.3.17 | ((g.210314.CDS.4691)) or ((g.210314.CDS.4870)) or ((g.210314.CDS.4559)) | -
L-arginine transport via ABC system | L-argininium(1+) [extracellular space] + ATP [cytosol] + H2O [cytosol] → ADP [cytosol] + L-argininium(1+) [cytosol] + H+ [cytosol] + phosphate [cytosol] | several | 3.6.3.21 | g.210314.CDS.2620 | -
Y+Lat2 Utilized Transport | L-argininium(1+) [extracellular space] + Ornithine [cytosol] ⇌ L-argininium(1+) [cytosol] + Ornithine [extracellular space] | several | - | g.210314.CDS.4336 or g.210314.CDS.4316 or g.210314.CDS.1434 | -
ornithine transport via ABC system | ATP [cytosol] + H2O [cytosol] + Ornithine [extracellular space] → ADP [cytosol] + H+ [cytosol] + Ornithine [cytosol] + phosphate [cytosol] | several | 3.6.3.21 | g.210314.CDS.1780 or g.210314.CDS.576 or g.210314.CDS.2115 or g.210314.CDS.1525 | -
L arginine transport in via proton symport | L-argininium(1+) [extracellular space] + H+ [extracellular space] → L-argininium(1+) [cytosol] + H+ [cytosol] | several | - | - | -
L-asparagine reversible transport via proton symport | L-asparagine [extracellular space] + H+ [extracellular space] ⇌ L-asparagine [cytosol] + H+ [cytosol] | several | - | - | -
L-aspartate transport via ABC system | L-aspartate(1-) [extracellular space] + ATP [cytosol] + H2O [cytosol] → ADP [cytosol] + L-aspartate(1-) [cytosol] + H+ [cytosol] + phosphate [cytosol] | several | 3.6.3.21 | (g.210314.CDS.1893 or g.210314.CDS.242) and (g.210314.CDS.300) | -
L-aspartate transport in via proton symport | L-aspartate(1-) [extracellular space] + H+ [extracellular space] → L-aspartate(1-) [cytosol] + H+ [cytosol] | several | - | - | -
L-asparate transport via proton symport (3 H) | L-aspartate(1-) [extracellular space] + 3 H+ [extracellular space] → L-aspartate(1-) [cytosol] + 3 H+ [cytosol] | several | - | (g.210314.CDS.112) and (g.210314.CDS.1864) | -
Calcium transport via proton antiport, irreversible | calcium(2+) [extracellular space] + H+ [cytosol] → calcium(2+) [cytosol] + H+ [extracellular space] | several | - | unknown gene | -
Cob(1)alamin transport via ABC system | ATP [cytosol] + Cob(I)alamin [extracellular space] + H2O [cytosol] → ADP [cytosol] + Cob(I)alamin [cytosol] + H+ [cytosol] + phosphate [cytosol] | several | 3.6.3.33 | (g.210314.CDS.4176) and (g.210314.CDS.405) and (g.210314.CDS.796) and (g.210314.CDS.2327) | -
Cob(II)alamin transport via ABC system | ATP [cytosol] + Cob(II)alamin [extracellular space] + H2O [cytosol] → ADP [cytosol] + Cob(II)alamin [cytosol] + H+ [cytosol] + phosphate [cytosol] | several | - | (g.210314.CDS.796) and (g.210314.CDS.405) and (g.210314.CDS.2327) | -
cadmium transport out via ABC system | ATP [cytosol] + Cadmium [cytosol] + H2O [cytosol] → ADP [cytosol] + Cadmium [extracellular space] + H+ [cytosol] + phosphate [cytosol] | several | 3.6.3.3, 3.6.3.46 | g.210314.CDS.408 or g.210314.CDS.3141 | -
cadmium transport out via antiport, reversible | Cadmium [cytosol] + H+ [extracellular space] + potassium [extracellular space] ⇌ Cadmium [extracellular space] + H+ [cytosol] + potassium [cytosol] | several | - | g.210314.CDS.2087 | -
potassium transport via uniport reversible (facilitated diffusion) | potassium [extracellular space] ⇌ potassium [cytosol] | several | - | g.210314.CDS.3219 | -
potassium proton antiporter irreversible | H+ [extracellular space] + potassium [cytosol] → H+ [cytosol] + potassium [extracellular space] | several | - | ((g.210314.CDS.1916)) or ((g.210314.CDS.4224)) or ((g.210314.CDS.4451)) or ((g.210314.CDS.1550)) | -
Zinc transport out via antiport | H+ [extracellular space] + potassium [extracellular space] + Zinc [cytosol] ⇌ H+ [cytosol] + potassium [cytosol] + Zinc [extracellular space] | several | - | g.210314.CDS.2087 | -
zinc transport via ABC system | ATP [cytosol] + H2O [cytosol] + Zinc [extracellular space] → ADP [cytosol] + H+ [cytosol] + phosphate [cytosol] + Zinc [cytosol] | several | 3.6.3.5 | (g.210314.CDS.3439) and (g.210314.CDS.3558) and (g.210314.CDS.3776) | -
L-cysteinylglycine transport via ABC system | ATP [cytosol] + L-cysteinylglycine [extracellular space] + H2O [cytosol] → ADP [cytosol] + L-cysteinylglycine [cytosol] + H+ [cytosol] + phosphate [cytosol] | several | - | ((g.210314.CDS.2488)) or ((g.210314.CDS.2783 or g.210314.CDS.1967)) or ((g.210314.CDS.1889 or g.210314.CDS.2912)) or ((g.210314.CDS.4790 or g.210314.CDS.131)) or ((g.210314.CDS.2201 or g.210314.CDS.2095 or g.210314.CDS.2008)) | -
choline transport via proton symport, reversible | Choline [extracellular space] + H+ [extracellular space] ⇌ Choline [cytosol] + H+ [cytosol] | several | - | g.210314.CDS.2525 or g.210314.CDS.1142 or g.210314.CDS.2603 | -
CO2 Transporter via Diffusion | CO2 [extracellular space] ⇌ CO2 [cytosol] | several | - | unknown gene | -
cobalt transport in/out via permease (no H+) | Co2+ [cytosol] ⇌ Co2+ [extracellular space] | several | - | g.210314.CDS.2719 | -
cytosine transport in via proton symport | cytosine [extracellular space] + H+ [extracellular space] → cytosine [cytosol] + H+ [cytosol] | several | - | - | -
L-cysteine reversible transport via proton symport | L-cysteine [extracellular space] + H+ [extracellular space] ⇌ L-cysteine [cytosol] + H+ [cytosol] | several | - | - | -
Cytidine Transport in via Proton Symport, Reversible | Cytidine [extracellular space] + H+ [extracellular space] ⇌ Cytidine [cytosol] + H+ [cytosol] | several | - | g.210314.CDS.2151 or g.210314.CDS.2214 or g.210314.CDS.512 | -
deoxyadenosine transport in via proton symport reversible | 2-deoxyadenosine [extracellular space] + H+ [extracellular space] ⇌ 2-deoxyadenosine [cytosol] + H+ [cytosol] | several | - | g.210314.CDS.512 or g.210314.CDS.2151 or g.210314.CDS.2214 | -
deoxycytidine transport in via proton symport reversible | Deoxycytidine [extracellular space] + H+ [extracellular space] ⇌ Deoxycytidine [cytosol] + H+ [cytosol] | several | - | g.210314.CDS.2214 or g.210314.CDS.2151 or g.210314.CDS.512 | -
deoxyguanosine transport in via proton symport | Deoxyguanosine [extracellular space] + H+ [extracellular space] → Deoxyguanosine [cytosol] + H+ [cytosol] | several | - | g.210314.CDS.512 or g.210314.CDS.2151 or g.210314.CDS.2214 | -
deoxyinosine transport in via proton symport | Deoxyinosine [extracellular space] + H+ [extracellular space] → Deoxyinosine [cytosol] + H+ [cytosol] | several | - | g.210314.CDS.512 or g.210314.CDS.2214 or g.210314.CDS.2151 | -
Dopamine transport out via proton symport | dopaminium(1+) [cytosol] + H+ [cytosol] → dopaminium(1+) [extracellular space] + H+ [extracellular space] | several | - | - | -
Deoxyribose transport via ABC system | ATP [cytosol] + 2-deoxy-D-ribose [extracellular space] + H2O [cytosol] → ADP [cytosol] + 2-deoxy-D-ribose [cytosol] + H+ [cytosol] + phosphate [cytosol] | several | - | (g.210314.CDS.2639) and (g.210314.CDS.2521) and (g.210314.CDS.745 or g.210314.CDS.2744) and (g.210314.CDS.2695) | -
deoxyuridine transport in via proton symport | Deoxyuridine [extracellular space] + H+ [extracellular space] → Deoxyuridine [cytosol] + H+ [cytosol] | several | - | g.210314.CDS.512 or g.210314.CDS.2151 or g.210314.CDS.2214 | -
D-Lactate Transport via Proton Symport | H+ [extracellular space] + (R)-lactate [extracellular space] ⇌ H+ [cytosol] + (R)-lactate [cytosol] | several | - | - | -
Ethanolamine transport in via proton symport | etha [extracellular space] + H+ [extracellular space] → Ethanolamine [cytosol] + H+ [cytosol] | several | - | g.210314.CDS.1734 | -
Ethanol Reversible Transport | ethanol [extracellular space] ⇌ ethanol [cytosol] | several | - | - | -
iron (II) transport via ABC system | ATP [cytosol] + Fe2+ [extracellular space] + H2O [cytosol] → ADP [cytosol] + Fe2+ [cytosol] + H+ [cytosol] + phosphate [cytosol] | several | - | g.210314.CDS.3134 | -
Fe2 NAD oxidoreductase | 2 Fe2+ + H+ + NAD+ ⇌ 2 Fe3+ + NADH | cytosol | - | g.210314.CDS.4399 | -
iron (III) transport via ABC system | ATP [cytosol] + Fe3+ [extracellular space] + H2O [cytosol] → ADP [cytosol] + Fe3+ [cytosol] + H+ [cytosol] + phosphate [cytosol] | several | 3.6.3.30 | unknown gene | -
iron (III) dicitrate transport via ABC system | ATP [cytosol] + 2 Citrate [extracellular space] + Fe3+ [extracellular space] + H2O [cytosol] → ADP [cytosol] + 2 Citrate [cytosol] + Fe3+ [cytosol] + H+ [cytosol] + phosphate [cytosol] | several | - | ((g.210314.CDS.2826)) or ((g.210314.CDS.238 or g.210314.CDS.2645)) or ((g.210314.CDS.2946 or g.210314.CDS.846)) | -
Active Transport | Citrate [extracellular space] + H+ [extracellular space] ⇌ Citrate [cytosol] + H+ [cytosol] | several | - | - | -
Folate transport via ECF transporter | ATP [cytosol] + Folate [extracellular space] + H2O [cytosol] → ADP [cytosol] + Folate [cytosol] + H+ [cytosol] + phosphate [cytosol] | several | - | - | -
formate transport in via proton symport | Formate [extracellular space] + H+ [extracellular space] ⇌ Formate [cytosol] + H+ [cytosol] | several | - | - | -
D-fructose transport via PEP:Pyr PTS | D-Fructose [extracellular space] + Phosphoenolpyruvate [cytosol] → D-Fructose 1-phosphate [cytosol] + pyruvate [cytosol] | several | - | (g.210314.CDS.21 or g.210314.CDS.1469 or g.210314.CDS.986 or g.210314.CDS.452) and (g.210314.CDS.62) and (g.210314.CDS.1978 or g.210314.CDS.986 or g.210314.CDS.452) and (g.210314.CDS.1469 or g.210314.CDS.452 or g.210314.CDS.986) | -
fumarate reversible transport via symport | Fumarate [extracellular space] + H+ [extracellular space] ⇌ Fumarate [cytosol] + H+ [cytosol] | several | - | g.210314.CDS.726 or g.210314.CDS.627 or g.210314.CDS.1337 or g.210314.CDS.31 | -
Galactitol transport via PEP:Pyr PTS | galactitol [extracellular space] + Phosphoenolpyruvate [cytosol] → Galactitol 1-phosphate [cytosol] + pyruvate [cytosol] | several | - | g.210314.CDS.62 | -
galacturonate transport in via proton symport | D-Galacturonate [cytosol] + H+ [cytosol] ⇌ D-Galacturonate [extracellular space] + H+ [extracellular space] | several | - | - | -
D-galactose transport via ABC system | ATP [cytosol] + D-Galactose [extracellular space] + H2O [cytosol] → ADP [cytosol] + D-Galactose [cytosol] + H+ [cytosol] + phosphate [cytosol] | several | 3.6.3.17 | (g.210314.CDS.3917) and (g.210314.CDS.3910) and (g.210314.CDS.3852) | -
D-glucosamine transport via PEP:Pyr PTS | D-Glucosamine [extracellular space] + Phosphoenolpyruvate [cytosol] → D-Glucosamine 6-phosphate [cytosol] + pyruvate [cytosol] | several | - | g.210314.CDS.62 | -
Glycoaldehydye reversible transport | glycolaldehyde [extracellular space] ⇌ glycolaldehyde [cytosol] | several | - | - | -
D-gluconate transport via proton symport, reversible | D-gluconate [extracellular space] + H+ [extracellular space] ⇌ D-gluconate [cytosol] + H+ [cytosol] | several | - | - | -
glucuronate transport in via proton symport | D-glucuronate [extracellular space] + H+ [extracellular space] ⇌ D-glucuronate [cytosol] + H+ [cytosol] | several | - | - | -
D-glucose transport via ABC system | ATP [cytosol] + D-glucose [extracellular space] + H2O [cytosol] → ADP [cytosol] + D-glucose [cytosol] + H+ [cytosol] + phosphate [cytosol] | several | 3.6.3.17 | - | -
D-glucose transport via PEP:Pyr PTS | D-glucose [extracellular space] + Phosphoenolpyruvate [cytosol] → D-Glucose 6-phosphate [cytosol] + pyruvate [cytosol] | several | - | ((g.210314.CDS.2648) and (g.210314.CDS.2648) and (g.210314.CDS.665)) or ((g.210314.CDS.2648) and (g.210314.CDS.665) and (g.210314.CDS.62) and (g.210314.CDS.2648)) or ((g.210314.CDS.2786) and (g.210314.CDS.2786)) | -
L-glutamine reversible transport via proton symport | L-glutamine [extracellular space] + H+ [extracellular space] ⇌ L-glutamine [cytosol] + H+ [cytosol] | several | - | - | -
L-glutamate transport via ABC system | ATP [cytosol] + L-glutamate(1-) [extracellular space] + H2O [cytosol] → ADP [cytosol] + L-glutamate(1-) [cytosol] + H+ [cytosol] + phosphate [cytosol] | several | 3.6.3.21 | (g.210314.CDS.300) and (g.210314.CDS.1893 or g.210314.CDS.242) | -
L-glutamate transport via proton symport, reversible | L-glutamate(1-) [extracellular space] + H+ [extracellular space] ⇌ L-glutamate(1-) [cytosol] + H+ [cytosol] | several | - | g.210314.CDS.947 or g.210314.CDS.1223 or g.210314.CDS.2318 or g.210314.CDS.307 | -
Glycyl-L-asparagine transport via ABC system | ATP [cytosol] + Glycyl-L-asparagine [extracellular space] + H2O [cytosol] → ADP [cytosol] + Glycyl-L-asparagine [cytosol] + H+ [cytosol] + phosphate [cytosol] | several | - | ((g.210314.CDS.2488)) or ((g.210314.CDS.2783 or g.210314.CDS.1967)) or ((g.210314.CDS.2912 or g.210314.CDS.1889)) or ((g.210314.CDS.4790 or g.210314.CDS.131)) or ((g.210314.CDS.2095 or g.210314.CDS.2008 or g.210314.CDS.2201)) | -
Glycyl-L-aspartate transport via ABC system | ATP [cytosol] + Glycyl-L-aspartate [extracellular space] + H2O [cytosol] → ADP [cytosol] + Glycyl-L-aspartate [cytosol] + H+ [cytosol] + phosphate [cytosol] | several | - | ((g.210314.CDS.2488)) or ((g.210314.CDS.1967 or g.210314.CDS.2783)) or ((g.210314.CDS.1889 or g.210314.CDS.2912)) or ((g.210314.CDS.4790 or g.210314.CDS.131)) or ((g.210314.CDS.2201 or g.210314.CDS.2095 or g.210314.CDS.2008)) | -
Glycine betaine transport via ABC system | ATP [cytosol] + glycine betaine [extracellular space] + H2O [cytosol] → ADP [cytosol] + glycine betaine [cytosol] + H+ [cytosol] + phosphate [cytosol] | several | - | ((g.210314.CDS.1307 or g.210314.CDS.4416)) or ((g.210314.CDS.1953 or g.210314.CDS.4119)) | -
sn-Glycerol 3-phosphate transport via ABC system | ATP [cytosol] + Glycerol 3-phosphate [extracellular space] + H2O [cytosol] → ADP [cytosol] + Glycerol 3-phosphate [cytosol] + H+ [cytosol] + phosphate [cytosol] | several | 3.6.3.20 | ((g.210314.CDS.3001)) or ((g.210314.CDS.3045)) or ((g.210314.CDS.3118)) or ((g.210314.CDS.3400)) | -
glycerol-3-phosphate transport in via proton symport | Glycerol 3-phosphate [extracellular space] + H+ [extracellular space] ⇌ Glycerol 3-phosphate [cytosol] + H+ [cytosol] | several | - | g.210314.CDS.2945 | -
glycolate transport via proton symport, reversible | glycolate [extracellular space] + H+ [extracellular space] ⇌ glycolate [cytosol] + H+ [cytosol] | several | - | - | -
Gly-Cys ABC transporter | ATP [cytosol] + Gly-Cys [extracellular space] + H2O [cytosol] → ADP [cytosol] + Gly-Cys [cytosol] + H+ [cytosol] + phosphate [cytosol] | several | - | ((g.210314.CDS.2488)) or ((g.210314.CDS.1967 or g.210314.CDS.2783)) or ((g.210314.CDS.2912 or g.210314.CDS.1889)) or ((g.210314.CDS.131 or g.210314.CDS.4790)) or ((g.210314.CDS.2008 or g.210314.CDS.2095 or g.210314.CDS.2201)) | -
Glycerol Transport via Channel | Glycerol [cytosol] ⇌ Glycerol [extracellular space] | several | - | g.210314.CDS.1739 | -
Glycyl-L-glutamine transport via ABC system | ATP [cytosol] + Glycyl-L-glutamine [extracellular space] + H2O [cytosol] → ADP [cytosol] + Glycyl-L-glutamine [cytosol] + H+ [cytosol] + phosphate [cytosol] | several | - | ((g.210314.CDS.2488)) or ((g.210314.CDS.1967 or g.210314.CDS.2783)) or ((g.210314.CDS.2912 or g.210314.CDS.1889)) or ((g.210314.CDS.131 or g.210314.CDS.4790)) or ((g.210314.CDS.2201 or g.210314.CDS.2008 or g.210314.CDS.2095)) | -
Glycyl-L-glutamate transport via ABC system | ATP [cytosol] + Glycyl-L-glutamate [extracellular space] + H2O [cytosol] → ADP [cytosol] + Glycyl-L-glutamate [cytosol] + H+ [cytosol] + phosphate [cytosol] | several | - | ((g.210314.CDS.2488)) or ((g.210314.CDS.2783 or g.210314.CDS.1967)) or ((g.210314.CDS.1889 or g.210314.CDS.2912)) or ((g.210314.CDS.4790 or g.210314.CDS.131)) or ((g.210314.CDS.2201 or g.210314.CDS.2008 or g.210314.CDS.2095)) | -